Propionibacterium avidum 44067 (epalanques/MSBHH): Starch and sucrose metabolism
Organism: Cutibacterium avidum 44067
19 reactions and 17 genes.

1. 1,4-beta-D-Glucan glucohydrolase (BGLA), EC 3.2.1.21
   Water + cellobiose → 2 D-glucose  (cytosol)
   Genes: g.30858.CDS.1981 or g.30858.CDS.1790

2. beta-glucosidase (methyl-alpha-D-glucoside) (MADGBG), EC 3.2.1.21
   Water + alpha-Methyl-D-glucoside ⇌ D-glucose + methanol  (cytosol)
   Genes: g.30858.CDS.1981

3. beta-glucosidase (MBDGBG), EC 3.2.1.21
   Water + beta-Methylglucoside ⇌ D-glucose + methanol  (cytosol)
   Genes: g.30858.CDS.1981

4. Maltose phosphorylase (MLTP4), EC 2.4.1.8
   hydrogenphosphate + Maltose ⇌ D-glucose + beta D-Glucose 1-phosphate  (cytosol)
   Genes: g.30858.CDS.1552 and g.30858.CDS.1552

5. alpha,alpha-Trehalose:orthophosphate beta-D-glucosyltransferase (TREGLUDR2), EC 2.4.1.64
   hydrogenphosphate + Trehalose ⇌ D-glucose + beta D-Glucose 1-phosphate  (cytosol)
   Genes: g.30858.CDS.1552 and g.30858.CDS.1552

6. 1,4-beta-D-Glucan glucohydrolase, reversible (BGLAr), EC 3.2.1.21
   Water + cellobiose ⇌ 2 beta D-glucose  (cytosol)
   Genes: g.30858.CDS.1981 or g.30858.CDS.1790

7. glycogen phosphorylase (GLCP)
   hydrogenphosphate + Glycogen → D-Glucose 1-phosphate  (cytosol)
   Genes: g.30858.CDS.2243

8. 3 phospho D glyceroyl phosphate alpha D glucose 1 phosphate 6 phosphotransferase (G16BPS)
   3 proton + 3-Phospho-D-glyceroyl phosphate + D-Glucose 1-phosphate ⇌ 3-Phospho-D-glycerate + D-Glucose 1,6-bisphosphate  (cytosol)
   Genes: g.30858.CDS.2201

9. maltose-6-phosphate hydrolase (MALT6PH), EC 3.2.1.122
   Water + Maltose 6-phosphate → D-glucose + D-Glucose 6-phosphate  (cytosol)

10. alpha,alpha-trehalose-phosphate synthase (UDP-forming) (TRE6PS), EC 2.4.1.15
   D-Glucose 6-phosphate + UDPglucose → proton + UDP + alpha,alpha-Trehalose 6-phosphate  (cytosol)
   Genes: g.30858.CDS.1590

11. trehalose-phosphatase (TRE6PP), EC 3.1.3.12
   Water + alpha,alpha-Trehalose 6-phosphate → hydrogenphosphate + Trehalose  (cytosol)
   Genes: g.30858.CDS.1432

12. maltose trehalose isomerase (MTI), EC 5.4.99.16
   Trehalose ⇌ Maltose  (cytosol)
   Genes: g.30858.CDS.1946 or g.30858.CDS.1871

13. Amylomaltase (maltotriose) (AMALT1), EC 2.4.1.25
   Maltose + maltotriose → D-glucose + Maltotetraose  (cytosol)
   Genes: g.30858.CDS.185

14. Amylomaltase (maltotetraose) (AMALT2), EC 2.4.1.25
   Maltose + Maltotetraose → D-glucose + maltopentaose  (cytosol)
   Genes: g.30858.CDS.185

15. Amylomaltase (maltopentaose) (AMALT3), EC 2.4.1.25
   Maltose + maltopentaose → D-glucose + Maltohexaose  (cytosol)
   Genes: g.30858.CDS.185

16. Amylomaltase (maltohexaose) (AMALT4), EC 2.4.1.25
   Maltose + Maltohexaose → D-glucose + maltoheptaose  (cytosol)
   Genes: g.30858.CDS.185

17. alpha-glucosidase (MALT), EC 3.2.1.20
   Water + Maltose → 2 D-glucose  (cytosol)
   Genes: g.30858.CDS.23 or g.30858.CDS.742 or g.30858.CDS.772 or g.30858.CDS.2053

18. alpha,alpha-trehalase (TREH), EC 3.2.1.28
   Water + Trehalose → 2 D-glucose  (cytosol)
   Genes: g.30858.CDS.2272 or g.30858.CDS.2182 or g.30858.CDS.2001

19. beta-fructofuranosidase (FFSD), EC 3.2.1.26
   Water + Sucrose 6-phosphate → D-Glucose 6-phosphate + D-Fructose  (cytosol)